One subsystem of Azoarcus_sp._EbN1_SEED_model (yw595/SEED), a genome-scale metabolic model of Aromatoleum aromaticum EbN1: 5 reactions and 11 genes.

- Acetyl-CoA + Butyryl-CoA ⇌ CoA + 3-Oxohexanoyl-CoA in the cytosol. Acetyl-CoA:acetyl-CoA C-acetyltransferase (EC 2.3.1.9), encoded by (peg.1193) or (peg.1766) or (peg.1771) or (peg.2369) or (peg.2953) or (peg.3028) or (peg.4590) or (peg.4599).
- Phosphate + Acetyl-CoA + H+ ⇌ CoA + Acetylphosphate in the cytosol. Acetyl-CoA:orthophosphate acetyltransferase (EC 2.3.1.8), encoded by peg.1616.
- ATP + dGMP ⇌ ADP + dGDP in the cytosol. ATP:(d)GMP phosphotransferase (EC 2.7.4.8), encoded by peg.1941.
- ATP + GMP ⇌ ADP + GDP in the cytosol. ATP:(d)GMP phosphotransferase (EC 2.7.4.8), encoded by peg.1941.
- Glyceraldehyde3-phosphate ⇌ Glycerone-phosphate in the cytosol. D-Glyceraldehyde-3-phosphate ketol-isomerase (EC 5.3.1.1), encoded by peg.2632.

Genes: peg.1193, peg.1766, peg.1771, peg.2369, peg.2953, peg.3028, peg.4590, peg.4599, peg.1616, peg.1941, peg.2632

Subsystem: MLST